AGORA2 Enterococcus faecalis B878: Pentose and glucuronate interconversions
Organism: Enterococcus faecalis B878
7 reactions and 9 genes.

- L-arabinitol + NADP+ <=> L-arabinose + H+ + NADPH in the cytosol. L-arabinitol:NADP oxidoreductase (EC 1.1.1.21), encoded by SAY_RS08310 or SAY_RS05800.
- D-Mannonate => 2-Dehydro-3-deoxy-D-gluconate + H2O in the cytosol. D-mannonate hydrolyase (EC 4.2.1.8), encoded by SAY_RS17525.
- 2-Dehydro-3-deoxy-D-gluconate + ATP => 2-Dehydro-3-deoxy-D-gluconate 6-phosphate + ADP + H+ in the cytosol. 2-dehydro-3-deoxygluconokinase (EC 2.7.1.178, 2.7.1.45), encoded by SAY_RS04795 or SAY_RS13745.
- L-Ribulose 5-phosphate <=> L-Xylulose 5-phosphate in the cytosol. L-ribulose-5-phosphate 3-epimerase (EC 5.1.3.22, 5.-.-.-), encoded by 1157366.3.3009_38.peg.
- L-Ribulose 5-phosphate <=> D-xylulose 5-phosphate(2-) in the cytosol. L-ribulose-phosphate 4-epimerase (EC 5.1.3.4), encoded by SAY_RS08280.
- ATP + L-xylulose <=> ADP + H+ + L-Xylulose 1-phosphate in the cytosol. Rhamnulokinase (EC 2.7.1.5), encoded by SAY_RS04835.
- aldehydo-D-xylose <=> D-xylulose in the cytosol. xylose isomerase (EC 5.3.1.5), encoded by SAY_RS05440.

Genes: SAY_RS08310, SAY_RS05800, SAY_RS04795, SAY_RS13745, SAY_RS17525, 1157366.3.3009_38.peg, SAY_RS08280, SAY_RS04835, SAY_RS05440